SRR9222194.asm1 (Gibbons-Lab/2021_microbiome_course_data): Alternate Carbon, Levulinate Metabolism
Organism: an organism or community that the file does not name
7 reactions and 2 genes.
The model file names no subsystems; reactions are grouped by the subsystem or pathway that their identifiers have in BiGG, VMH, KEGG or MetaCyc, so a group may be only a fragment of its pathway.

reaction | equation | compartment | EC | gene rule | PMID
Levulinate CoA ligase | 4 Oxopentanoate + ATP + Coenzyme A → 4 Oxopentanoyl CoA + AMP + Diphosphate | cytosol | - | k141_258_74 | -
4 Oxopentanoyl CoA 4 dehydrogenase (NAD) | 4 Oxopentanoyl CoA + H+ + Nicotinamide adenine dinucleotide - reduced → 4 Hydroxypentanoyl CoA + Nicotinamide adenine dinucleotide | cytosol | - | k141_747_10 | -
4 Hydroxypentanoyl CoA kinase | 4 Hydroxypentanoyl CoA + ATP → 4 Phosphooxypentanoyl CoA + ADP + H+ | cytosol | - | - | -
4 (Phosphooxy pentanoyl CoA mutase | 4 Phosphooxypentanoyl CoA → 3 Pentenoyl CoA + Phosphate | cytosol | - | - | -
4 (Phosphooxy pentanoyl CoA mutase | 3 Pentenoyl CoA ⇌ 2 Pentenoyl CoA | cytosol | - | - | -
4 (Phosphooxy pentanoyl CoA mutase | 2 Pentenoyl CoA + H2O → 3-Hydroxypentoyl-CoA | cytosol | - | - | -
4 Oxopentanoyl CoA 4 dehydrogenase (NADP) | 4 Oxopentanoyl CoA + H+ + Nicotinamide adenine dinucleotide phosphate - reduced → 4 Hydroxypentanoyl CoA + Nicotinamide adenine dinucleotide phosphate | cytosol | - | k141_747_10 | -

Genes: k141_747_10, k141_258_74